Streptomycin biosynthesis in Mycolicibacterium iranicum
Subsystem of 912594.4 (emmamglass/ProbioticsAndWomensHealth), a genome-scale metabolic model of Mycolicibacterium iranicum. It holds 9 reactions and 21 genes.
The model file names no subsystems; reactions are grouped by the subsystem or pathway that their identifiers have in BiGG, VMH, KEGG or MetaCyc, so a group may be only a fragment of its pathway.
The model names genes by KEGG entries, such as thep:DYI95_002285. These are probably homologs, not this organism's own genes.

1. Hexokinase (rxn34232_c), EC 2.7.1.1, 2.7.1.2
   ATP + D-Glucose <-> D-glucose-6-phosphate + ADP + H+  (cytosol)
   Genes: thep:DYI95_002285 or ssyi:EKG83_08085 or rrd:RradSPS_0781 or art:Arth_0580 or mva:Mvan_1251

2. Dttp:Alpha-D-Glucose-1-Phosphate Thymidylyltransferase (rxn33715_c), EC 2.7.7.24
   TTP + Glucose-1-phosphate <-> PPi + dTDPglucose  (cytosol)
   Genes: mva:Mvan_0603 or xyl:ET495_09035

3. Dtdp-Glucose 4,6-Dehydratase (rxn33182_c), EC 4.2.1.46
   dTDPglucose -> dTDP-4-oxo-6-deoxy-D-glucose + H2O  (cytosol)
   Genes: hma:rrnAC2178 or samb:SAM23877_7105 or ag:BAC55206 or mva:Mvan_1365

4. dTDP-4-dehydro-6-deoxy-D-glucose 3,5-epimerase (rxn02000_c), EC 5.1.3.13
   dTDP-4-oxo-6-deoxy-D-glucose <-> dTDP-4-oxo-L-rhamnose  (cytosol)
   Genes: mva:Mvan_1364

5. Dtdp-4-Dehydrorhamnose Reductase (rxn32259_c), EC 1.1.1.133
   NADPH + H+ + dTDP-4-oxo-L-rhamnose <-> dTDP-rhamnose + NADP  (cytosol)
   Genes: mauu:NCTC10437_01434

6. ATP:streptomycin 6-phosphotransferase (rxn01593_c), EC 2.7.1.72
   Streptomycin + ATP <-> Streptomycin 6-phosphate + ADP + H+  (cytosol)
   Genes: msp:Mspyr1_38300 or fre:Franean1_3590

7. 1D-myo-inositol-3-phosphate lyase (isomerizing) (rxn38174_c), EC 5.5.1.4
   6-O-phosphonato-alpha-D-glucopyranose -> Inositol 3-phosphate  (cytosol)
   Genes: mvq:MYVA_5968

8. Myo-Inositol-1(Or 4)-Monophosphatase (rxn28001_c), EC 3.1.3.25
   Inositol 3-phosphate + H2O -> Phosphate + L-Inositol  (cytosol)
   Genes: mauu:NCTC10437_02655 or mauu:NCTC10437_02286

9. myo-Inositol:NAD+ 2-oxidoreductase (rxn00879_c), EC 1.1.1.18
   NAD + L-Inositol <-> 2-Inosose + NADH + H+  (cytosol)
   Genes: now:GBF35_27045 or mvq:MYVA_3810 or mva:Mvan_4020